Lipid A-core biosynthesis (E. coli K-12) in an organism or community that the file does not name
Subsystem of Community_model_SEED_model (cshenry/fba_tools), a genome-scale metabolic model of an organism or community that the file does not name. It holds 4 reactions.
The model file names no subsystems; reactions are grouped by the subsystem or pathway that their identifiers have in BiGG, VMH, KEGG or MetaCyc, so a group may be only a fragment of its pathway.

- kdo2-lipid a + ADP-L-glycero-D-manno-heptose + 3 H+ -> heptosyl-kdo2-lipidA + ADP in the cytosol_2. heptosyltransferase I (LPS core synthesis) (EC 2.4.-.-), encoded by unknown gene.
- heptosyl-kdo2-lipidA + ADP-L-glycero-D-manno-heptose -> heptosyl-heptosyl-kdo2-lipidA + ADP in the cytosol_2. heptosyltransferase II (LPS core synthesis) (EC 2.-.-.-), encoded by unknown gene.
- kdo2-lipid a + 3 H+ + ADP-L-glycero-D-manno-heptose -> ADP + heptosyl-kdo2-lipidA in the cytosol_1. heptosyltransferase I (LPS core synthesis) (EC 2.4.-.-), encoded by unknown gene.
- heptosyl-kdo2-lipidA + ADP-L-glycero-D-manno-heptose -> ADP + heptosyl-heptosyl-kdo2-lipidA in the cytosol_1. heptosyltransferase II (LPS core synthesis) (EC 2.-.-.-), encoded by unknown gene.